One subsystem of SRR9274664.asm1 (Gibbons-Lab/2021_microbiome_course_data), a genome-scale metabolic model of an organism or community that the file does not name: 13 reactions and 6 genes.
The model file names no subsystems; reactions are grouped by the subsystem or pathway that their identifiers have in BiGG, VMH, KEGG or MetaCyc, so a group may be only a fragment of its pathway.

reaction | equation | compartment | EC | gene rule | PMID
N-Acetylneuraminate pyruvate-lyase | N-Acetyl-D-mannosamine + H2O + Phosphoenolpyruvate <-> N-Acetylneuraminate + Phosphate | cytosol | 2.5.1.56 | k141_16_46 | -
Murein D,D-carboxypeptidase (murein5p3p) (periplasm) | H2O + Two linked disacharide pentapeptide and tripeptide murein units (uncrosslinked, middle of chain) -> D-Alanine + Two linked disacharide tetrapeptide and tripeptide murein units (uncrosslinked, middle of chain) | periplasm | 3.4.16.4 | k141_9_426 | -
Murein L,D-carboxypeptidase (murein4p3p) (periplasm) | H2O + Two linked disacharide tetrapeptide and tripeptide murein units (uncrosslinked, middle of chain) -> D-Alanine + Two linked disacharide tripeptide murein units (uncrosslinked, middle of chain) | periplasm | 3.4.17.13 | - | -
Murein polymerizing transglycosylase | 2 Undecaprenyl-diphospho-N-acetylmuramoyl-(N-acetylglucosamine)-L-ala-D-glu-meso-2,6-diaminopimeloyl-D-ala-D-ala [cytosol] -> 2 H+ [cytosol] + Two linked disacharide pentapeptide murein units (uncrosslinked, middle of chain) [periplasm] + 2 Undecaprenyl diphosphate [cytosol] | several | - | k141_13_142 or k141_16_236 or k141_9_352 or (k141_13_142 and k141_9_352) or (k141_16_236 and k141_9_352) | -
Murein crosslinking transpeptidase 1A:(A2pm->D-ala) (periplasm) | Two linked disacharide pentapeptide murein units (uncrosslinked, middle of chain) -> D-Alanine + Two disacharide linked murein units, pentapeptide crosslinked tetrapeptide (A2pm->D-ala) (middle of chain) | periplasm | - | k141_13_142 or k141_16_236 or k141_34_45 or (k141_13_142 and k141_34_45) or (k141_16_236 and k141_34_45) | -
Murein D,D-carboxypeptidase (murein5px4p) (periplasm) | H2O + Two disacharide linked murein units, pentapeptide crosslinked tetrapeptide (A2pm->D-ala) (middle of chain) -> D-Alanine + Two disacharide linked murein units, tetrapeptide corsslinked tetrapeptide (A2pm->D-ala) (middle of chain) | periplasm | 3.4.16.4 | k141_9_426 | -
Murein crosslinking transpeptidase 1B:(A2pm->A2pm) (periplasm) | Two linked disacharide pentapeptide murein units (uncrosslinked, middle of chain) -> D-Alanyl-D-alanine + Two disacharide linked murein units, pentapeptide corsslinked tripeptide (A2pm->A2pm) (middle of chain) | periplasm | - | k141_13_142 or k141_16_236 or k141_34_45 | -
Murein D,D-carboxypeptidase (murein5p5p) (periplasm) | H2O + Two linked disacharide pentapeptide murein units (uncrosslinked, middle of chain) -> D-Alanine + Two linked disacharide pentapeptide and tetrapeptide murein units (uncrosslinked, middle of chain) | periplasm | 3.4.16.4 | k141_9_426 | -
Murein D,D-carboxypeptidase (murein5p4p) (periplasm) | H2O + Two linked disacharide pentapeptide and tetrapeptide murein units (uncrosslinked, middle of chain) -> D-Alanine + Two linked disacharide tetrapeptide murein units (uncrosslinked, middle of chain) | periplasm | 3.4.16.4 | k141_9_426 | -
Murein L,D-carboxypeptidase (murein4p4p) (periplasm) | H2O + Two linked disacharide tetrapeptide murein units (uncrosslinked, middle of chain) -> D-Alanine + Two linked disacharide tetrapeptide and tripeptide murein units (uncrosslinked, middle of chain) | periplasm | 3.4.17.13 | - | -
Murein polymerizing transglycosylase 2 (three linked units) | Two linked disacharide pentapeptide murein units (uncrosslinked, middle of chain) [periplasm] + Undecaprenyl-diphospho-N-acetylmuramoyl-(N-acetylglucosamine)-L-ala-D-glu-meso-2,6-diaminopimeloyl-D-ala-D-ala [cytosol] -> H+ [cytosol] + Three linked disacharide pentapeptide murein units (uncrosslinked, middle of chain) [periplasm] + Undecaprenyl diphosphate [cytosol] | several | - | k141_13_142 or k141_16_236 or k141_9_352 or (k141_13_142 and k141_9_352) or (k141_16_236 and k141_9_352) | -
Murein crosslinking transpeptidase 1A:(A2pm->D-ala) (periplasm) | Three linked disacharide pentapeptide murein units (uncrosslinked, middle of chain) -> 2 D-Alanine + Three disacharide linked murein units (pentapeptide crosslinked tetrapeptide (A2pm->D-ala) tetrapeptide corsslinked tetrapeptide (A2pm->D-ala)) (middle of chain) | periplasm | - | k141_13_142 or k141_16_236 or k141_34_45 or (k141_13_142 and k141_34_45) or (k141_16_236 and k141_34_45) | -
Murein D,D-carboxypeptidase (murein5px4px4p) (periplasm) | H2O + Three disacharide linked murein units (pentapeptide crosslinked tetrapeptide (A2pm->D-ala) tetrapeptide corsslinked tetrapeptide (A2pm->D-ala)) (middle of chain) -> D-Alanine + Three disacharide linked murein units (tetrapeptide crosslinked tetrapeptide (A2pm->D-ala) & tetrapeptide corsslinked tetrapeptide (A2pm->D-ala)) (middle of chain) | periplasm | 3.4.16.4 | k141_9_426 | -

Genes: k141_16_46, k141_13_142, k141_16_236, k141_34_45, k141_9_426, k141_9_352

Subsystem: Murein Biosynthesis